beta-Alanine metabolism in Methanobrevibacter ruminantium (strain ATCC 35063 / DSM 1093 / JCM 13430 / M1)
Subsystem of Path2Models BMID000000141367, a genome-scale metabolic model of Methanobrevibacter ruminantium (strain ATCC 35063 / DSM 1093 / JCM 13430 / M1). It holds 1 reaction and 1 gene.
The model assigns no subsystems; reactions are grouped by the KEGG pathway of their KEGG reaction, so a group may be only a fragment of its pathway. Arrows are two-way because the pipeline did not curate directions.

- H(+) + diphosphate(3-) + AMP + (R)-pantothenate <=> beta-alanine zwitterion + ATP + (R)-pantoate in the intracellular. (R)-Pantoate:beta-alanine ligase (AMP-forming) (EC 6.3.2.1), encoded by MetaCyc_GHDG_1259_MONOMER.